2026092.4 (emmamglass/bacterialvaginosis_interactions): D-Glutamine and D-glutamate metabolism
Organism: Bifidobacteriaceae bacterium GH005
3 reactions and 3 genes.
The model file names no subsystems; reactions are grouped by the subsystem or pathway that their identifiers have in BiGG, VMH, KEGG or MetaCyc, so a group may be only a fragment of its pathway.
The model names genes by KEGG entries, such as gva:HMPREF0424_1100. These are probably homologs, not this organism's own genes.

reaction | equation | compartment | EC | gene rule | PMID
rxn02286_c: UDP-N-acetylmuramate:L-alanine ligase (ADP-forming) | UDP-MurNAc + ATP + L-Alanine => ADP + Phosphate + H+ + UDP-N-acetylmuramoyl-L-alanine | cytosol | 6.3.2.8 | gva:HMPREF0424_1100 | -
rxn02008_c: UDP-N-acetylmuramoyl-L-alanine:D-glutamate ligase(ADP-forming) | UDP-N-acetylmuramoyl-L-alanine + D-Glutamate + ATP => UDP-N-acetylmuramoyl-L-alanyl-D-glutamate + ADP + Phosphate + H+ | cytosol | 6.3.2.9 | gva:HMPREF0424_1103 | -
rxn00193_c: Glutamate Racemase | L-Glutamate <=> D-Glutamate | cytosol | 5.1.1.3 | gva:HMPREF0424_0440 | -